AGORA2 Staphylococcus aureus B147830: Pyrimidine catabolism
Organism: Staphylococcus aureus B147830
10 reactions and 4 genes.

1. DCMP Deaminase, EC 3.5.4.12
   dCMP + H2O + H+ <=> dUMP + Ammonium  (cytosol)
   Genes: U1K_RS11520

2. 5-Nucleotidase (dUMP), EC 3.1.3.5, 3.1.3.89
   dUMP + H2O => Deoxyuridine + phosphate  (cytosol)
   Genes: U1K_RS17420

3. 5-Nucleotidase (UMP), EC 3.1.3.5
   H2O + UMP => phosphate + Uridine  (cytosol)
   Genes: U1K_RS17420

4. Pyrimidine-Nucleoside Phosphorylase (Uracil), EC 2.4.2.2, 2.4.2.3
   phosphate + Uridine <=> alpha-D-Ribose 1-phosphate + uracil  (cytosol)
   Genes: U1K_RS14480

5. pyrimidine nucleoside phosphorylase cytosine, EC 2.4.2.2
   cytosine + alpha-D-Ribose 1-phosphate <=> Cytidine + phosphate  (cytosol)
   Genes: U1K_RS14480

6. Cytidine Deaminase, EC 3.5.4.5
   Cytidine + H2O + H+ => Ammonium + Uridine  (cytosol)
   Genes: U1K_RS11420

7. 5-Nucleotidase (dCMP), EC 3.1.3.5, 3.1.3.89
   dCMP + H2O => Deoxycytidine + phosphate  (cytosol)
   Genes: U1K_RS17420

8. Deoxycytidine Deaminase, EC 3.5.4.5
   Deoxycytidine + H2O + H+ => Deoxyuridine + Ammonium  (cytosol)
   Genes: U1K_RS11420

9. 5-Nucleotidase (CMP), EC 3.1.3.5, 3.1.3.91
   CMP + H2O => Cytidine + phosphate  (cytosol)
   Genes: U1K_RS17420

10. 5-Nucleotidase (dTMP), EC 3.1.3.35, 3.1.3.5, 3.1.3.89
   dTMP + H2O => phosphate + Thymidine  (cytosol)
   Genes: U1K_RS17420